One subsystem of 382_genome (pavan-kumar-s/community_modelling), a genome-scale metabolic model of an organism or community that the file does not name: 6 reactions and 4 genes.

1. L-Tryptophan:2-oxoglutarate aminotransferase, EC 2.6.1.27
   2-Oxoglutarate + L-Tryptophan <=> L-Glutamate + Indolepyruvate  (cytosol)
   Genes: NODE_1_2855921_2857111 or NODE_2_78415_77228

2. L-Phenylalanine:2-oxoglutarate aminotransferase, EC 2.6.1.57
   2-Oxoglutarate + L-Phenylalanine <=> L-Glutamate + Phenylpyruvate  (cytosol)
   Genes: NODE_1_2855921_2857111 or NODE_2_78415_77228

3. 5-Hydroxy-L-tryptophan:2-oxoglutarate aminotransferase, EC 2.6.1.27
   2-Oxoglutarate + 5-Hydroxy-L-tryptophan <=> L-Glutamate + 5-Hydroxyindolepyruvate  (cytosol)
   Genes: NODE_1_2855921_2857111 or NODE_2_78415_77228

4. L-arogenate hydro-lyase (decarboxylating; L-phenylalanine-forming), EC 4.2.1.51
   H+ + Pretyrosine => H2O + CO2 + L-Phenylalanine  (cytosol)
   Genes: NODE_1_1252511_1253668

5. Chorismate pyruvatemutase, EC 5.4.99.5
   Chorismate => Prephenate  (cytosol)
   Genes: NODE_1_1254835_1253717 or NODE_1_1252511_1253668

6. prephenate hydro-lyase (decarboxylating; phenylpyruvate-forming), EC 4.2.1.51
   H+ + Prephenate => H2O + CO2 + Phenylpyruvate  (cytosol)
   Genes: NODE_1_1252511_1253668

Subsystem: L-phenylalanine biosynthesis I